One subsystem of KBase model GCF_000008505.1, a genome-scale metabolic model of [Bacillus thuringiensis] serovar konkukian str. 97-27: 26 reactions and 35 genes.
The model file names no subsystems; reactions are grouped by the subsystem or pathway that their identifiers have in BiGG, VMH, KEGG or MetaCyc, so a group may be only a fragment of its pathway.

- Acetyl-CoA + L-Serine → CoA + O-Acetyl-L-serine in the cytosol. acetyl-CoA:L-serine O-acetyltransferase (EC 2.3.1.30), encoded by BT9727_4948 and BT9727_0085.
- H2S + O-Acetyl-L-serine → Acetate + L-Cysteine in the cytosol. O3-acetyl-L-serine:hydrogen-sulfide 2-amino-2-carboxyethyltransferase (EC 2.5.1.47, 2.5.1.65), encoded by BT9727_0063 and BT9727_1678.
- L-Cysteine + O-Acetyl-L-homoserine ⇌ Acetate + H+ + Cystathionine in the cytosol. O-Acetyl-L-homoserine succinate-lyase (adding cysteine) (EC 2.5.1.48), encoded by BT9727_3997.
- H2O + L-Cysteine → NH3 + Pyruvate + H+ + H2S in the cytosol. L-Cysteine hydrogen-sulfide-lyase (deaminating; pyruvate-forming) (EC 4.1.99.1, 4.4.1.1, 4.4.1.28), encoded by BT9727_4105 or (BT9727_4616 and BT9727_3998).
- H2S + O-Succinyl-L-homoserine → Succinate + Homocysteine in the cytosol. O4-succinyl-L-homoserine:hydrogen sulfide S-(3-amino-3-carboxypropyl)transferase (EC 2.5.1.-, 2.5.1.48), encoded by BT9727_5087.
- Homocysteine + 5-Methyltetrahydropteroyltri-L-glutamate ⇌ L-Methionine + Tetrahydropteroyltri-L-glutamate in the cytosol. 5-Methyltetrahydropteroyltri-L-glutamate:L-homocysteine S-methyltransferase (EC 2.1.1.14), encoded by BT9727_3744.
- H2O + ATP + L-Methionine → Phosphate + PPi + S-Adenosyl-L-methionine + H+ in the cytosol. ATP:L-methionine S-adenosyltransferase (EC 2.5.1.6), encoded by BT9727_4500.
- S-Adenosyl-L-methionine + DNA cytosine → S-Adenosyl-homocysteine + H+ + DNA 5-methylcytosine in the cytosol. S-Adenosyl-L-methionine:DNA (cytosine-5-)-methyltransferase (EC 2.1.1.37), encoded by BT9727_4108.
- H2O + S-Adenosyl-homocysteine ⇌ Adenine + S-Ribosylhomocysteine in the cytosol. S-Adenosyl-L-homocysteine homocysteinylribohydrolase (EC 3.2.2.9), encoded by BT9727_2625 and BT9727_2344 and BT9727_4107 and BT9727_2626 and BT9727_1702.
- H2O + 5-Methylthioadenosine ⇌ Adenine + 5-Methylthio-D-ribose in the cytosol. Methylthioadenosine methylthioribohydrolase (EC 3.2.2.16, 3.2.2.9), encoded by BT9727_2344 and BT9727_2625 and BT9727_4107 and BT9727_2626 and BT9727_1702.
- ATP + 5-Methylthio-D-ribose ⇌ ADP + H+ + methylthioribose-1-phosphate in the cytosol. ATP:S5-methyl-5-thio-D-ribose 1-phosphotransferase (EC 2.7.1.100), encoded by BT9727_3775 and BT9727_0315.
- methylthioribose-1-phosphate ⇌ methylthioribulose-1-phosphate in the cytosol. 5-Methylthio-5-deoxy-D-ribose-1-phosphate ketol-isomerase (EC 5.3.1.23), encoded by BT9727_3774 and BT9727_0316.
- methylthioribulose-1-phosphate → H2O + 2,3-diketo5-methylthio-1-phosphopentane in the cytosol. S-Methyl-5-thio-D-ribulose-1-phosphate hydro-lyase (EC 4.2.1.109), encoded by BT9727_3780.
- 2,3-diketo5-methylthio-1-phosphopentane ⇌ 2-Hydroxy-3-keto-5-methylthiopentenyl-1-phosphate in the cytosol. 2,3-diketo-5-methylthiopentyl-1-phosphate keto---enol-isomerase (EC 3.1.3.77, 5.3.2.5), encoded by BT9727_3778.
- H2O + 2-Hydroxy-3-keto-5-methylthiopentenyl-1-phosphate → Phosphate + 1,2-dihydroxy-3-keto-5-methylthiopentene in the cytosol. 2-hydroxy-5-(methylthio)-3-oxopent-1-enyl phosphate phosphohydrolase (EC 3.1.3.77, 3.1.3.87), encoded by BT9727_3779.
- O2 + 1,2-dihydroxy-3-keto-5-methylthiopentene → Formate + 2 H+ + 4-methylthio 2-oxobutyrate in the cytosol. 1,2-dihydroxy-5-(methylthio)pent-1-en-3-one:oxygen oxidoreductase (formate-forming) (EC 1.13.11.54), encoded by BT9727_3781.
- L-Glutamate + 4-methylthio 2-oxobutyrate ⇌ 2-Oxoglutarate + L-Methionine in the cytosol. 2-keto-4-methylthiobutyrate transamination (EC 2.6.1.5, 2.6.1.57), encoded by BT9727_3777.
- H2O + L-Methionine + trdox ⇌ L-Methionine S-oxide + trdrd in the cytosol. L-methionine:oxidized-thioredoxin S-oxidoreductase (EC 1.8.4.13, 1.8.4.14), encoded by BT9727_5115 and BT9727_1688.
- H2S2O3 + O-Acetyl-L-homoserine + trdrd → Acetate + H+ + Sulfite + Homocysteine + trdox in the cytosol. O-acetyl-L-homoserine acetate-lyase (L-homocysteine forming), encoded by BT9727_3997 and BT9727_5087.
- Homocysteine + 5-Methyltetrahydrofolate ⇌ L-Methionine + Tetrahydrofolate in the cytosol. 5-Methyltetrahydrofolate:L-homocysteine S-methyltransferase (EC 2.1.1.13), encoded by BT9727_3995.
- S-Adenosyl-L-methionine + H+ → CO2 + S-Adenosylmethioninamine in the cytosol. S-adenosyl-L-methionine carboxy-lyase [(5-deoxy-5-adenosyl)(3-aminopropyl)methylsulfonium-forming] (EC 4.1.1.50), encoded by BT9727_4891 and BT9727_4312.
- Putrescine + S-Adenosylmethioninamine → H+ + 5-Methylthioadenosine + Spermidine in the cytosol. S-Adenosylmethioninamine:putrescine 3-aminopropyltransferase (EC 2.5.1.16), encoded by BT9727_4890 and BT9727_5051.
- H2S + O-Acetyl-L-homoserine → Acetate + Homocysteine in the cytosol. O-acetyl-L-homoserine:hydrogen sulfide S-(3-amino-3-carboxypropyl)transferase (EC 2.5.1.49, 4.2.99.10), encoded by BT9727_3997 and BT9727_5087.
- Acetyl-CoA + L-Homoserine → CoA + O-Acetyl-L-homoserine in the cytosol. Acetyl-CoA:L-homoserine O-acetyltransferase (EC 2.3.1.31), encoded by BT9727_4463.
- Succinyl-CoA + L-Homoserine → CoA + O-Succinyl-L-homoserine in the cytosol. Succinyl-CoA:L-homoserine O-succinyltransferase (EC 2.3.1.46), encoded by BT9727_5086.
- H2O + O-Succinyl-L-homoserine → NH3 + Succinate + H+ + 2-Oxobutyrate in the cytosol. O-Succinyl-L-homoserine succinate-lyase (deaminating; 2-oxobutanoate-forming) (EC 2.5.1.48, 4.3.1.-), encoded by BT9727_3997.

Subsystem: Cysteine and methionine metabolism